Nicotinate and nicotinamide metabolism in Shewanella oneidensis
Subsystem of Shewanella_oneidensis_MR-1_SEED_model (cdanielmachado/carveme_paper), a genome-scale metabolic model of Shewanella oneidensis. It holds 18 reactions and 20 genes.
The model file names no subsystems; reactions are grouped by the subsystem or pathway that their identifiers have in BiGG, VMH, KEGG or MetaCyc, so a group may be only a fragment of its pathway.

1. 2,3-Dimethylmalate pyruvate-lyase, EC 4.1.3.32
   2,3-Dimethylmalate <=> Pyruvate + Propionate  (cytosol_0)
   Genes: NP_720255.1

2. Aldehyde:oxygen oxidoreductase, EC 1.2.3.1
   H2O + O2 + 1-Methylnicotinamide <=> H2O2 + H+ + 1-Methyl-4-pyridone-3-carboximide  (cytosol_0)
   Genes: NP_718613.1 or NP_718614.1

3. NADPH:NAD+ oxidoreductase (B-specific), EC 1.6.1.1, 1.6.1.2, 1.6.1.3
   NAD + NADPH <=> NADH + NADP  (cytosol_0)
   Genes: SO3740 or SO3741

4. Aldehyde:oxygen oxidoreductase, EC 1.2.3.1
   H2O + O2 + 1-Methylnicotinamide <=> H2O2 + H+ + N'-Methyl-2-pyridone-5-carboxamide  (cytosol_0)
   Genes: NP_718614.1 or NP_718613.1

5. ATP:NAD+ 2'-phosphotransferase, EC 2.7.1.23
   ATP + NAD <=> NADP + ADP + H+  (cytosol_0)
   Genes: SO1523

6. L aspartate oxygen oxidoreductase, EC 1.4.3.16
   O2 + L-Aspartate => H2O2 + H+ + Iminoaspartate  (cytosol_0)
   Genes: SO1341

7. glycerone phosphate iminosuccinate alkyltransferase cyclizing, EC 2.5.1.72
   Glycerone-phosphate + Iminoaspartate => 2 H2O + Phosphate + Quinolinate  (cytosol_0)
   Genes: SO2342

8. Nicotinate nucleotide pyrophosphate phosphoribosyltransferase carboxylating, EC 2.4.2.19
   H+ + PRPP + Quinolinate => CO2 + PPi + Nicotinate ribonucleotide  (cytosol_0)
   Genes: SO0419

9. Nicotinate D-ribonucleotide phosphohydrolase, EC 3.1.3.5
   H2O + Nicotinate ribonucleotide => Phosphate + Nicotinate D-ribonucleoside  (cytosol_0)
   Genes: SO3317 or SO2001 or NP_718871.1

10. Nicotinate D-ribonucleoside:orthophosphate ribosyltransferase, EC 2.4.2.1
   Phosphate + Nicotinate D-ribonucleoside <=> H+ + Niacin + Ribose 1-phosphate  (cytosol_0)
   Genes: SO2719 or SO0092 or SO1221

11. Nicotinate D ribonucleotide diphosphate phosphoribosyltransferase, EC 2.4.2.11
   PRPP + Niacin => Nicotinate ribonucleotide + PPi  (cytosol_0)
   Genes: unknown gene

12. ATP:nicotinamide-nucleotide adenylyltransferase, EC 2.7.7.1, 2.7.7.18
   ATP + Nicotinate ribonucleotide <=> PPi + Deamido-NAD  (cytosol_0)
   Genes: SO1171 or SO1171

13. deamido NAD plus ammonia ligase AMP forming, EC 6.3.1.5, 6.3.5.1
   ATP + NH3 + Deamido-NAD => NAD + PPi + AMP + 2 H+  (cytosol_0)
   Genes: SO2021

14. N-Ribosylnicotinamide:orthophosphate ribosyltransferase, EC 2.4.2.1
   Phosphate + N-Ribosylnicotinamide <=> H+ + Nicotinamide + Ribose 1-phosphate  (cytosol_0)
   Genes: (SO1221 or SO0092 or SO2719) or SO4297

15. nicotinamide D ribonucleotide diphosphate phospho alpha D ribosyltransferase, EC 2.4.2.12
   PPi + Nicotinamide ribonucleotide <=> PRPP + Nicotinamide  (cytosol_0)
   Genes: SO1981

16. Nicotinamide ribonucleotide phosphohydrolase, EC 3.1.3.5
   H2O + Nicotinamide ribonucleotide => Phosphate + N-Ribosylnicotinamide  (cytosol_0)
   Genes: SO3317 or NP_718871.1 or SO2001

17. ATP:N-ribosylnicotinamide 5'-phosphotransferase, EC 2.7.1.22
   ATP + N-Ribosylnicotinamide <=> ADP + H+ + Nicotinamide ribonucleotide  (cytosol_0)
   Genes: SO3533

18. ATP:nicotinamide-nucleotide adenylyltransferase, EC 2.7.7.1, 2.7.7.18
   ATP + Nicotinamide ribonucleotide <=> NAD + PPi  (cytosol_0)
   Genes: SO1171